One subsystem of B_thetaiotaomicron_VPI5482 (cumbof/muODE), a genome-scale metabolic model of an organism or community that the file does not name: 33 reactions and 3 genes.

- ATP + CoA + Butyrate → H+ + AMP + PPi + Butyryl-CoA in the cytosol. Butanoate:CoA ligase (AMP-forming) (EC 6.2.1.2, 6.2.1.3), encoded by NC_004663_1_2842 or NC_004663_1_3641 or NC_004663_1_3855. KEGG R01176; MetaNetX MNXR106852.
- ATP + CoA + Palmitate → H+ + AMP + PPi + Palmitoyl-CoA in the cytosol. Palmitate:CoA ligase (AMP-forming) (EC 6.2.1.2, 6.2.1.3), encoded by NC_004663_1_2842 or NC_004663_1_3641 or NC_004663_1_3855. KEGG R01280; MetaNetX MNXR99153.
- ATP + CoA + fa1 → AMP + PPi + fa1coa in the cytosol. FACOAL140(ISO) (EC 6.2.1.2, 6.2.1.3), encoded by NC_004663_1_2842 or NC_004663_1_3641 or NC_004663_1_3855.
- ATP + CoA + fa4 → AMP + PPi + fa4coa in the cytosol. FACOAL150(anteiso) (EC 6.2.1.2, 6.2.1.3), encoded by NC_004663_1_2842 or NC_004663_1_3641 or NC_004663_1_3855.
- ATP + CoA + fa3 → AMP + PPi + fa3coa in the cytosol. FACOAL150(ISO) (EC 6.2.1.2, 6.2.1.3), encoded by NC_004663_1_2842 or NC_004663_1_3641 or NC_004663_1_3855.
- ATP + CoA + fa6 → AMP + PPi + fa6coa in the cytosol. FACOAL160(ISO) (EC 6.2.1.2, 6.2.1.3), encoded by NC_004663_1_2842 or NC_004663_1_3641 or NC_004663_1_3855.
- ATP + CoA + fa12 → AMP + PPi + fa12coa in the cytosol. FACOAL170(anteiso) (EC 6.2.1.2, 6.2.1.3), encoded by NC_004663_1_2842 or NC_004663_1_3641 or NC_004663_1_3855.
- ATP + CoA + fa11 → AMP + PPi + fa11coa in the cytosol. FACOAL170(ISO) (EC 6.2.1.2, 6.2.1.3), encoded by NC_004663_1_2842 or NC_004663_1_3641 or NC_004663_1_3855.
- ATP + CoA + Myristic acid → H+ + AMP + PPi + Myristoyl-CoA in the cytosol. acyl-coenzyme A ligase (EC 6.2.1.2, 6.2.1.3), encoded by NC_004663_1_2842 or NC_004663_1_3641 or NC_004663_1_3855.
- ATP [cytosol] + CoA [cytosol] + H+ [extracellular space] + Decanoate [extracellular space] → 2 H+ [cytosol] + AMP [cytosol] + PPi [cytosol] + Decanoyl-CoA [cytosol]. fatty-acid-CoA ligase (decanoate transport via vectoral Co-A coupling) (EC 6.2.1.2, 6.2.1.3), encoded by NC_004663_1_2842 or NC_004663_1_3641 or NC_004663_1_3855.
- ATP [cytosol] + CoA [cytosol] + H+ [extracellular space] + ddca [extracellular space] → 2 H+ [cytosol] + AMP [cytosol] + PPi [cytosol] + Lauroyl-CoA [cytosol]. fatty-acid-CoA ligase (dodecanoate transport via vectoral Co-A coupling) (EC 6.2.1.2, 6.2.1.3), encoded by NC_004663_1_2842 or NC_004663_1_3641 or NC_004663_1_3855.
- ATP [cytosol] + CoA [cytosol] + H+ [extracellular space] + Myristic acid [extracellular space] → 2 H+ [cytosol] + AMP [cytosol] + PPi [cytosol] + Myristoyl-CoA [cytosol]. fatty-acid-CoA ligase (tetradecanoate transport via vectoral Co-A coupling) (EC 6.2.1.2, 6.2.1.3), encoded by NC_004663_1_2842 or NC_004663_1_3641 or NC_004663_1_3855.
- ATP [cytosol] + CoA [cytosol] + H+ [extracellular space] + tetradecenoate [extracellular space] → H+ [cytosol] + AMP [cytosol] + PPi [cytosol] + Tetradecenoyl-CoA [cytosol]. fatty-acid-CoA ligase (tetradecenoate transport via vectoral Co-A coupling) (EC 6.2.1.2, 6.2.1.3), encoded by NC_004663_1_2842 or NC_004663_1_3641 or NC_004663_1_3855.
- ATP [cytosol] + CoA [cytosol] + H+ [extracellular space] + Palmitate [extracellular space] → 2 H+ [cytosol] + AMP [cytosol] + PPi [cytosol] + Palmitoyl-CoA [cytosol]. fatty-acid-CoA ligase (hexadecanoate transport via vectoral Co-A coupling) (EC 6.2.1.2, 6.2.1.3), encoded by NC_004663_1_2842 or NC_004663_1_3641 or NC_004663_1_3855.
- ATP [cytosol] + CoA [cytosol] + H+ [extracellular space] + hexadecenoate [extracellular space] → H+ [cytosol] + AMP [cytosol] + PPi [cytosol] + Hexadecenoyl-CoA [cytosol]. fatty-acid-CoA ligase (hexadecenoate transport via vectoral Co-A coupling) (EC 6.2.1.2, 6.2.1.3), encoded by NC_004663_1_2842 or NC_004663_1_3641 or NC_004663_1_3855.
- ATP [cytosol] + CoA [cytosol] + H+ [extracellular space] + ocdca [extracellular space] → 2 H+ [cytosol] + AMP [cytosol] + PPi [cytosol] + strcoa [cytosol]. fatty-acid-CoA ligase (octadecanoate transport via vectoral Co-A coupling) (EC 6.2.1.2, 6.2.1.3), encoded by NC_004663_1_2842 or NC_004663_1_3641 or NC_004663_1_3855.
- ATP [cytosol] + CoA [cytosol] + H+ [extracellular space] + octadecenoate [extracellular space] → H+ [cytosol] + AMP [cytosol] + PPi [cytosol] + Octadecenoyl-CoA [cytosol]. fatty-acid-CoA ligase (octadecenoate transport via vectoral Co-A coupling) (EC 6.2.1.2, 6.2.1.3), encoded by NC_004663_1_2842 or NC_004663_1_3641 or NC_004663_1_3855.
- ATP [cytosol] + CoA [cytosol] + H+ [extracellular space] + Hexanoate [extracellular space] → 2 H+ [cytosol] + AMP [cytosol] + PPi [cytosol] + Hexanoyl-CoA [cytosol]. fatty-acid-CoA ligase (hexanoate transport via vectoral Co-A coupling) (EC 6.2.1.2, 6.2.1.3), encoded by NC_004663_1_2842 or NC_004663_1_3641 or NC_004663_1_3855.
- ATP [cytosol] + CoA [cytosol] + H+ [extracellular space] + octanoate [extracellular space] → 2 H+ [cytosol] + AMP [cytosol] + PPi [cytosol] + Octanoyl-CoA [cytosol]. fatty-acid-CoA ligase (octanoate transport via vectoral Co-A coupling) (EC 6.2.1.2, 6.2.1.3), encoded by NC_004663_1_2842 or NC_004663_1_3641 or NC_004663_1_3855.
- ATP + CoA + octanoate → H+ + AMP + PPi + Octanoyl-CoA in the cytosol. octanoyl-CoA ligase (EC 6.2.1.2, 6.2.1.3), encoded by NC_004663_1_2842 or NC_004663_1_3641 or NC_004663_1_3855. MetaNetX MNXR99205.
- ATP + CoA + octadecynoate → AMP + PPi + Octadecynoyl-CoA in the cytosol. fatty-acid--CoA ligase (octadecynoate) (EC 6.2.1.2, 6.2.1.3), encoded by NC_004663_1_2842 or NC_004663_1_3641 or NC_004663_1_3855.
- ATP + CoA + ocdca → H+ + AMP + PPi + strcoa in the cytosol. acyl-coenzyme A ligase (EC 6.2.1.2, 6.2.1.3), encoded by NC_004663_1_2842 or NC_004663_1_3641 or NC_004663_1_3855. MetaNetX MNXR99164.
- ATP + CoA + ddca → H+ + AMP + PPi + Lauroyl-CoA in the cytosol. acyl-coenzyme A ligase (EC 6.2.1.2, 6.2.1.3), encoded by NC_004663_1_2842 or NC_004663_1_3641 or NC_004663_1_3855. MetaNetX MNXR120051.
- ATP + CoA + Decanoate → H+ + AMP + PPi + Decanoyl-CoA in the cytosol. fatty-acid--CoA ligase (decanoate), peroxisomal (EC 6.2.1.2, 6.2.1.3), encoded by NC_004663_1_2842 or NC_004663_1_3641 or NC_004663_1_3855. MetaNetX MNXR118203.
- ATP + CoA + Fatty acid (Iso-C16:1) ⇌ H+ + AMP + PPi + Iso-C16:1 CoA in the cytosol. fatty-acid--CoA ligase (Iso-C16:1) (EC 6.2.1.2, 6.2.1.3), encoded by NC_004663_1_2842 or NC_004663_1_3641 or NC_004663_1_3855.
- ATP + CoA + Fatty acid (Anteiso-C17:1) ⇌ H+ + AMP + PPi + Anteiso-C17:1 CoA in the cytosol. fatty-acid--CoA ligase (anteiso-C17:1) (EC 6.2.1.2, 6.2.1.3), encoded by NC_004663_1_2842 or NC_004663_1_3641 or NC_004663_1_3855.
- ATP + CoA + Fatty acid (Iso-C17:1) ⇌ H+ + AMP + PPi + Iso-C17:1 CoA in the cytosol. fatty-acid--CoA ligase (Iso-C17:1) (EC 6.2.1.2, 6.2.1.3), encoded by NC_004663_1_2842 or NC_004663_1_3641 or NC_004663_1_3855.
- ATP + CoA + fa1 → AMP + PPi + Iso-C14:0 CoA in the cytosol. fatty-acid--CoA ligase (Iso-C14:0) (EC 6.2.1.2, 6.2.1.3), encoded by NC_004663_1_2842 or NC_004663_1_3641 or NC_004663_1_3855.
- ATP + CoA + fa4 → AMP + PPi + Anteiso-C15:0 CoA in the cytosol. fatty-acid--CoA ligase (anteiso-C15:0) (EC 6.2.1.2, 6.2.1.3), encoded by NC_004663_1_2842 or NC_004663_1_3641 or NC_004663_1_3855.
- ATP + CoA + fa3 → AMP + PPi + Iso-C15:0 CoA in the cytosol. fatty-acid--CoA ligase (Iso-C15:0) (EC 6.2.1.2, 6.2.1.3), encoded by NC_004663_1_2842 or NC_004663_1_3641 or NC_004663_1_3855.
- ATP + CoA + fa6 → AMP + PPi + Iso-C16:0 CoA in the cytosol. fatty-acid--CoA ligase (Iso-C16:0) (EC 6.2.1.2, 6.2.1.3), encoded by NC_004663_1_2842 or NC_004663_1_3641 or NC_004663_1_3855.
- ATP + CoA + fa11 → AMP + PPi + Iso-C17:0 CoA in the cytosol. fatty-acid--CoA ligase (Iso-C17:0) (EC 6.2.1.2, 6.2.1.3), encoded by NC_004663_1_2842 or NC_004663_1_3641 or NC_004663_1_3855.
- ATP + CoA + Oleate → H+ + AMP + PPi + cis-octadec-9-enoyl-coa in the cytosol. acyl coa transferase (c18:1(c9)) (EC 6.2.1.2, 6.2.1.3), encoded by NC_004663_1_2842 or NC_004663_1_3641 or NC_004663_1_3855. MetaNetX MNXR122919.

Genes: NC_004663_1_2842, NC_004663_1_3641, NC_004663_1_3855

Subsystem: fatty acid salvage